AGORA2 Escherichia coli KTE126: Tetrahydrobiopterin metabolism
Organism: Escherichia coli KTE126
3 reactions and 2 genes.

reaction | equation | compartment | EC | gene rule | PMID
6, 7-Dihydropteridine Reductase | 6,7-dihydrobiopterin + H+ + NADH -> NAD+ + 5,6,7,8-tetrahydrobiopterin | cytosol | 1.5.1.34 | A1YC_RS14935 | -
GTP Cyclohydrolase I | GTP + H2O -> 7,8-dihydroneopterin 3-triphosphate(4-) + Formate + H+ | cytosol | 3.5.4.16 | 1182713.3.3469_1.peg | -
NADPH:6, 7-Dihydropteridine Oxidoreductase Ec:1.5.1.34 | 6,7-dihydrobiopterin + H+ + NADPH -> NADP+ + 5,6,7,8-tetrahydrobiopterin | cytosol | - | A1YC_RS14935 | -